One subsystem of NT5003 (franciscozorrilla/melanie_screen_GEMs), a genome-scale metabolic model of an organism or community that the file does not name: 3 reactions.
The model file names no subsystems; reactions are grouped by the subsystem or pathway that their identifiers have in BiGG, VMH, KEGG or MetaCyc, so a group may be only a fragment of its pathway.

1. Glycolate oxidase, EC 1.1.3.15
   Glycolate + O2 → Glyoxylate + Hydrogen peroxide  (cytosol)

2. Glyoxylate oxidase
   Glyoxylate + H2O + NAD+ → 2 H+ + NADH + Oxalate  (cytosol)

3. Serine-glyoxilate aminotransferase, EC 2.6.1.45
   Glyoxylate + L-Serine ⇌ Glycine + Hydroxypyruvate  (cytosol)

Subsystem: Glyoxylate and dicarboxylate metabolism